One subsystem of 2702.481 (emmamglass/bacterialvaginosis_interactions), a genome-scale metabolic model of Gardnerella vaginalis: 12 reactions and 14 genes.
The model file names no subsystems; reactions are grouped by the subsystem or pathway that their identifiers have in BiGG, VMH, KEGG or MetaCyc, so a group may be only a fragment of its pathway.
The model names genes by KEGG entries, such as gvh:HMPREF9231_1307. These are probably homologs, not this organism's own genes.

- Maltose <-> TRHL in the cytosol. Maltose alpha-D-glucosylmutase (EC 5.4.99.16), encoded by gvh:HMPREF9231_1307.
- Glucose-1-phosphate + Amylose <-> Phosphate + Starch in the cytosol. 1,4-alpha-D-Glucan:orthophosphate alpha-D-glucosyltransferase (EC 2.4.1.1), encoded by gva:HMPREF0424_0610 or thf:MA03_05655 or gvh:HMPREF9231_0306 or gva:HMPREF0424_0023 or gvg:HMPREF0421_21227 or gvh:HMPREF9231_1311 or gvg:HMPREF0421_20237 or gvg:HMPREF0421_21288.
- D-Glucoside + H2O <-> D-Glucose + ROH in the cytosol. D-Glucoside glucohydrolase (EC 3.2.1.21), encoded by noa:BKM31_32915.
- Cellopentaose + H2O <-> D-Glucose + Cellotetraose in the cytosol. 1,4-beta-D-Glucan glucohydrolase (EC 3.2.1.74), no gene assigned.
- CELB + H2O <-> 2 beta-D-Glucose in the cytosol. Cellobiose Glucohydrolase (EC 3.2.1.21), encoded by noa:BKM31_32915.
- Cellohexaose + H2O <-> Cellopentaose + beta-D-Glucose in the cytosol. 1,4-beta-D-Glucan glucohydrolase (EC 3.2.1.74), no gene assigned.
- H2O + Celloheptaose <-> beta-D-Glucose + Cellohexaose in the cytosol. 1,4-beta-D-Glucan glucohydrolase (EC 3.2.1.74), no gene assigned.
- 6-Phosphosucrose + H2O <-> D-glucose-6-phosphate + D-Fructose in the cytosol. Beta-Fructofuranosidase (EC 3.2.1.26), encoded by asg:FB03_00225.
- Sucrose + H2O <-> ALPHA-D-GLUCOSE + FRUCTOSE in the cytosol. R06088 (EC 3.2.1.20, 3.2.1.26, 3.2.1.48), encoded by asg:FB03_00225 or gwc:GWCH70_0704.
- H2O + Maltose <-> 2 ALPHA-D-GLUCOSE in the cytosol. maltose glucohydrolase (EC 3.2.1.20), encoded by gwc:GWCH70_0704.
- FRUCTOSE + ATP <-> ADP + H+ + 6-O-phosphonato-beta-D-fructofuranose in the cytosol. Hexokinase (EC 2.7.1.1, 2.7.1.4), encoded by gvh:HMPREF9231_0350.
- beta-D-Glucose 1-phosphate <-> beta-D-Glucose 6-phosphate in the cytosol. beta-D-Glucose 1-phosphate 1,6-phosphomutase (EC 5.4.2.6), encoded by aarg:Aargi30884_05980.

Subsystem: Starch and sucrose metabolism